cholesterol degradation to androstenedione II (cholesterol dehydrogenase) in an organism or community that the file does not name
Subsystem of GCA_029023785.1 (dienerlab/2026_strain_course), a genome-scale metabolic model of an organism or community that the file does not name. It holds 19 reactions and 1 gene.

- CoA + 3-Oxoadipyl-CoA => Acetyl-CoA + Succinyl-CoA in the cytosol. Succinyl-CoA:acetyl-CoA C-acyltransferase (EC 2.3.1.16, 2.3.1.9), encoded by CP118955_1_1578. KEGG R00829; MetaNetX MNXR94967.
- Acetyl-CoA + Propionyl-CoA <=> CoA + 2-Methylacetoacetyl-CoA in the cytosol. acetyl-CoA:propanoyl-CoA 2-C-acetyltransferase (EC 2.3.1.16, 2.3.1.9), encoded by CP118955_1_1578. KEGG R00927; MetaNetX MNXR95195.
- Acetyl-CoA + Butyryl-CoA <=> CoA + 3-Oxohexanoyl-CoA in the cytosol. butanoyl-CoA:acetyl-CoA C-butanoyltransferase (EC 2.3.1.16, 2.3.1.9), encoded by CP118955_1_1578. KEGG R01177; MetaNetX MNXR95196.
- Acetyl-CoA + Octanoyl-CoA <=> CoA + 3-Oxodecanoyl-CoA in the cytosol. Octanoyl-CoA:acetyl-CoA C-acyltransferase (EC 2.3.1.16, 2.3.1.9), encoded by CP118955_1_1578. KEGG R03778; MetaNetX MNXR95198.
- Acetyl-CoA + Myristoyl-CoA <=> CoA + 3-Oxopalmitoyl-CoA in the cytosol. myristoyl-CoA:acetylCoA C-myristoyltransferase (EC 2.3.1.16, 2.3.1.9), encoded by CP118955_1_1578. KEGG R03991; MetaNetX MNXR95203.
- Acetyl-CoA + Decanoyl-CoA <=> CoA + 3-Oxododecanoyl-CoA in the cytosol. Decanoyl-CoA:acetyl-CoA C-acyltransferase (EC 2.3.1.16, 2.3.1.9), encoded by CP118955_1_1578. KEGG R04742; MetaNetX MNXR95200.
- Acetyl-CoA + Hexanoyl-CoA <=> CoA + 3-Oxooctanoyl-CoA in the cytosol. Hexanoyl-CoA:acetyl-CoA C-acyltransferase (EC 2.3.1.16, 2.3.1.9), encoded by CP118955_1_1578. KEGG R04747; MetaNetX MNXR109092.
- CoA + Benzoyl acetyl-CoA <=> H+ + Acetyl-CoA + Benzoyl-CoA in the cytosol. rxn03796 (EC 2.3.1.16, 2.3.1.9), encoded by CP118955_1_1578. KEGG R05506; MetaNetX MNXR109642.
- Acetyl-CoA + Acyl-CoA <=> CoA + 3-Oxoacyl-CoA in the cytosol. Acyl-CoA:acetyl-CoA C-acyltransferase (EC 2.3.1.16, 2.3.1.9), encoded by CP118955_1_1578. KEGG R00391; MetaNetX MNXR100928.
- Acetyl-CoA + Lauroyl-CoA <=> CoA + 3-Oxotetradecanoyl-CoA in the cytosol. Lauroyl-CoA:acetyl-CoA C-acyltransferase (EC 2.3.1.16, 2.3.1.9), encoded by CP118955_1_1578. KEGG R03858; MetaNetX MNXR95201.
- Acetyl-CoA + OPC6-CoA <=> CoA + 3-Oxo-OPC8-CoA in the cytosol. rxn07681 (EC 2.3.1.16, 2.3.1.9), encoded by CP118955_1_1578. KEGG R07891; MetaNetX MNXR111474.
- Acetyl-CoA + OPC4-CoA <=> CoA + 3-Oxo-OPC6-CoA in the cytosol. rxn07685 (EC 2.3.1.16, 2.3.1.9), encoded by CP118955_1_1578. KEGG R07895; MetaNetX MNXR111478.
- Acetyl-CoA + (+)-7-Isojasmonic acid CoA <=> CoA + 3-Oxo-OPC4-CoA in the cytosol. rxn07689 (EC 2.3.1.16, 2.3.1.9), encoded by CP118955_1_1578. KEGG R07899; MetaNetX MNXR111482.
- Acetyl-CoA + (4Z,7Z,10Z,13Z,16Z,19Z)-Docosahexaenoyl-CoA <=> CoA + (6Z,9Z,12Z,15Z,18Z,21Z)-3-Oxotetracosahexa-6,9,12,15,18,21-enoyl-CoA in the cytosol. rxn07727 (EC 2.3.1.16, 2.3.1.9), encoded by CP118955_1_1578. KEGG R07937; MetaNetX MNXR111520.
- Acetyl-CoA + (4Z,7Z,10Z,13Z,16Z)-Docosapentaenoyl-CoA <=> CoA + (6Z,9Z,12Z,15Z,18Z)-3-Oxotetracosapenta-6,9,12,15,18-enoyl-CoA in the cytosol. rxn07743 (EC 2.3.1.16, 2.3.1.9), encoded by CP118955_1_1578. KEGG R07953; MetaNetX MNXR111536.
- CoA + 7-Methyl-3-oxo-6-octenoyl-CoA <=> Acetyl-CoA + 5-Methylhex-4-enoyl-CoA in the cytosol. 7-methyl-3-oxo-6-octenoyl-CoA:acetyl-CoA C-acyltransferase (EC 2.3.1.16, 2.3.1.9), encoded by CP118955_1_1578. KEGG R08091; MetaNetX MNXR111670.
- CoA + 5-Methyl-3-oxo-4-hexenoyl-CoA <=> H+ + Acetyl-CoA + Dimethylacryloyl-CoA in the cytosol. 3-methylcrotonyl-CoA:acetyl-CoA C-acyltransferase (EC 2.3.1.16, 2.3.1.9), encoded by CP118955_1_1578. KEGG R08095; MetaNetX MNXR111674.
- CoA + 3alpha,7alpha-Dihydroxy-5beta-24-oxocholestanoyl-CoA => Propionyl-CoA + Chenodeoxyglycocholoyl-CoA in the cytosol. acetyl-CoA C-acyltransferase, putative / 3-ketoacyl-CoA thiolase, putative (EC 2.3.1.16, 2.3.1.9), encoded by CP118955_1_1578.
- CoA + 3-Oxostearoyl-CoA => H+ + Acetyl-CoA + Palmitoyl-CoA in the cytosol. 3-ketoacyl-CoA thiolase (EC 2.3.1.16, 2.3.1.9), encoded by CP118955_1_1578.